map00460 in an organism or community that the file does not name
Subsystem of Bacteria_sp_5 (MetabioinfomicsLab/Sanguineti_2025_code), a genome-scale metabolic model of an organism or community that the file does not name. It holds 13 reactions and 2 genes.

1. glutathione gamma-glutamylaminopeptidase, EC 3.4.19.13
   H2O + GSH → L-Glutamate + Cys-Gly  (cytosol)
   Genes: mca_mca_bin_89263_contig_100947_256_1719
   KEGG R00494; MetaNetX MNXR100136

2. leukotriene-C4 hydrolase, EC 2.3.2.2
   H2O + Leukotriene C4 ⇌ L-Glutamate + LTD4  (cytosol)
   KEGG R09875; MetaNetX MNXR113275

3. (5-Glutamyl)-peptide:amino-acid 5-glutamyltransferase, EC 2.3.2.2
   L-Glutamate + L-3-Cyanoalanine ⇌ H2O + gamma-Glutamyl-beta-cyanoalanine  (cytosol)
   Genes: mca_mca_bin_89263_contig_100947_256_1719
   KEGG R03970; MetaNetX MNXR105361

4. gamma-glutamyltranspeptidase family protein, EC 2.3.2.2
   H+ + L-Glutamate + L-3-Cyanoalanine → H2O + CO2 + gamma-Glutamyl-3-aminopropiononitrile  (cytosol)
   Genes: mca_mca_bin_89263_contig_100947_256_1719

5. gamma-Glutamyl-beta-aminopropiononitrile amidohydrolase, EC 2.3.2.2
   L-Glutamate + 3-Aminopropiononitrile ⇌ H2O + gamma-Glutamyl-3-aminopropiononitrile  (cytosol)
   Genes: mca_mca_bin_89263_contig_100947_256_1719
   KEGG R03971; MetaNetX MNXR108560

6. (5-Glutamyl)-peptide:amino-acid 5-glutamyltransferase, EC 2.3.2.2
   Leukotriene C4 + Amino acid ⇌ LTD4 + 5-L-Glutamyl amino acid  (cytosol)
   Genes: mca_mca_bin_89263_contig_100947_256_1719
   KEGG R03867; MetaNetX MNXR108487

7. (5-L-glutamyl)-peptide:amino-acid 5-glutamyltransferase, EC 2.3.2.2
   H+ + (5-L-Glutamyl)-peptide + Amino acid ⇌ Peptide + 5-L-Glutamyl amino acid  (cytosol)
   Genes: mca_mca_bin_89263_contig_100947_256_1719
   KEGG R04159; MetaNetX MNXR108697

8. (5-L-glutamyl)-peptide:taurine 5-glutamyltransferase, EC 2.3.2.2
   H+ + Taurine + (5-L-Glutamyl)-peptide ⇌ 5-Glutamyl-taurine + Peptide  (cytosol)
   Genes: mca_mca_bin_89263_contig_100947_256_1719
   KEGG R01687; MetaNetX MNXR107121

9. (5-L-glutamyl)-peptide:Se-Methylselenocysteine 5-glutamyltransferase, EC 2.3.2.2
   H+ + (5-L-Glutamyl)-peptide + Se-Methylselenocysteine ⇌ Peptide + 5-L-Glutamyl-Se-methylselenocysteine  (cytosol)
   Genes: mca_mca_bin_89263_contig_100947_256_1719
   KEGG R04935; MetaNetX MNXR109232

10. glutathione:L-amino-acid 5-glutamyltransferase, EC 2.3.2.2
   GSH + L-Amino acid ⇌ Cys-Gly + (5-L-Glutamyl)-L-amino acid  (cytosol)
   Genes: mca_mca_bin_89263_contig_100947_256_1719
   KEGG R01262; MetaNetX MNXR106892

11. formamide hydro-lyase (cyanide-forming), EC 4.2.1.66
   H2O + HCN → Formamide  (cytosol)
   Genes: mca_mca_bin_89263_contig_106256_1948_1214
   KEGG R01408; MetaNetX MNXR106974

12. gamma-glutamyltranspeptidase family protein, EC 2.3.2.2
   H2O + R-S-Glutathione → L-Glutamate + R-S-Alanylglycine  (cytosol)
   Genes: mca_mca_bin_89263_contig_100947_256_1719

13. (5-Glutamyl)-peptide:amino-acid 5-glutamyltransferase, EC 2.3.2.2
   H2O + H+ + R-S-Glutathione → L-Glutamate + R-S-Cysteinylglycine  (cytosol)
   Genes: mca_mca_bin_89263_contig_100947_256_1719
   KEGG R03916; MetaNetX MNXR108524

Genes: mca_mca_bin_89263_contig_100947_256_1719, mca_mca_bin_89263_contig_106256_1948_1214